Ubiquinone and other terpenoid-quinone biosynthesis in Amphibacillus xylanus (strain ATCC 51415 / DSM 6626 / JCM 7361 / LMG 17667 / NBRC 15112 / Ep01)
Subsystem of Path2Models BMID000000142278, a genome-scale metabolic model of Amphibacillus xylanus (strain ATCC 51415 / DSM 6626 / JCM 7361 / LMG 17667 / NBRC 15112 / Ep01). It holds 1 reaction and 2 genes.
The model assigns no subsystems; reactions are grouped by the KEGG pathway of their KEGG reaction, so a group may be only a fragment of its pathway. Arrows are two-way because the pipeline did not curate directions.

reaction | equation | compartment | EC | gene rule | PMID
L-tyrosine:2-oxoglutarate aminotransferase | 2-oxoglutarate + L-tyrosine zwitterion ⇌ 3-(4-hydroxyphenyl)pyruvate + L-glutamate | intracellular | 2.6.1.1, 2.6.1.5, 2.6.1.57, 2.6.1.9 | AXY_12650 or AXY_12460 | -

Genes: AXY_12650, AXY_12460